# Cardiolipin Biosynthesis CL(16:0/17:0/18:0/25:0) (SMP0223809)

Organism: Homo sapiens
Category: Metabolite Pathway / Metabolic

## Summary
Cardiolipin (CL) is an important component of the inner mitochondrial membrane where it constitutes about 20% of the total lipid composition. It is essential for the optimal function of numerous enzymes that are involved in mitochondrial energy metabolism (Wikipedia). Cardiolipin biosynthesis occurs mainly in the mitochondria, but there also exists an alternative synthesis route for CDP-diacylglycerol that takes place in the endoplasmic reticulum. This second route may supplement this pathway. All membrane-localized enzymes are coloured dark green in the image. First, dihydroxyacetone phosphate (or glycerone phosphate) from glycolysis is used by the cytosolic enzyme glycerol-3-phosphate dehydrogenase [NAD(+)] to synthesize sn-glycerol 3-phosphate. Second, the mitochondrial outer membrane enzyme glycerol-3-phosphate acyltransferase esterifies an acyl-group to the sn-1 position of sn-glycerol 3-phosphate to form 1-acyl-sn-glycerol 3-phosphate (lysophosphatidic acid or LPA). Third, the enzyme 1-acyl-sn-glycerol-3-phosphate acyltransferase converts LPA into phosphatidic acid (PA or 1,2-diacyl-sn-glycerol 3-phosphate) by esterifying an acyl-group to the sn-2 position of the glycerol backbone. PA is then transferred to the inner mitochondrial membrane to continue cardiolipin synthesis. Fourth, magnesium-dependent phosphatidate cytidylyltransferase catalyzes the conversion of PA into CDP-diacylglycerol. Fifth, CDP-diacylglycerol--glycerol-3-phosphate 3-phosphatidyltransferase synthesizes phosphatidylglycerophosphate (PGP). Sixth, phosphatidylglycerophosphatase and protein-tyrosine phosphatase dephosphorylates PGP to form phosphatidylglycerol (PG). Last, cardiolipin synthase catalyzes the synthesis of cardiolipin by transferring a phosphatidyl group from a second CDP-diacylglycerol to PG. It requires a divalent metal cation cofactor.

## Proteins
Glycerol-3-phosphate dehydrogenase [NAD(+)], cytoplasmic (GPD1, P21695); 1-Acyl-sn-glycerol-3-phosphate acyltransferase epsilon (AGPAT5, Q9NUQ2); Phosphatidate cytidylyltransferase 2 (CDS2, O95674); CDP-diacylglycerol--glycerol-3-phosphate 3-phosphatidyltransferase, mitochondrial (PGS1, Q32NB8); Phosphatidylglycerophosphatase and protein-tyrosine phosphatase 1 (PTPMT1, Q8WUK0); Cardiolipin synthase (CRLS1, Q9UJA2); Glycerol-3-phosphate acyltransferase

## Genes in the diagram
GPAM

## Metabolites
CDP-DG(18:0/25:0); Coenzyme A; Cytidine monophosphate; Cytidine triphosphate; Dihydroxyacetone phosphate; Glycerol 3-phosphate; Heptadecanoyl-CoA; Hydrogen Ion; LysoPA(16:0/0:0); NAD; NADH; PG(16:0/16:0); PGP(16:0/17:0); Phosphate; Pyrophosphate; Water

## Reactions among these elements
1. Dihydroxyacetone phosphate + NADH => Glycerol 3-phosphate + NAD; enzyme: Glycerol-3-phosphate dehydrogenase [NAD(+)], cytoplasmic (GPD1)

## References
PMID 16678169, PMID 21173190, PMID 22409430, PMID 16460752, PMID 24549054, PMID 7772607, PMID 14702039, PMID 17974005